Path2Models BMID000000140871: Glycolysis / Gluconeogenesis
Organism: Archaeoglobus fulgidus (strain ATCC 49558 / VC-16 / DSM 4304 / JCM 9628 / NBRC 100126)
28 reactions and 64 genes.
The model assigns no subsystems; reactions are grouped by the KEGG pathway of their KEGG reaction, so a group may be only a fragment of its pathway. Arrows are two-way because the pipeline did not curate directions.

1. D-fructose-1,6-bisphosphate D-glyceraldehyde-3-phosphate-lyase (glycerone-phosphate-forming) (MNXR2184_i), EC 4.1.2.13
   D-fructofuranose 1,6-bisphosphate(4-) <-> D-glyceraldehyde 3-phosphate + glycerone phosphate  (intracellular)
   Genes: AF_RS00530 [AF0108] or AF_RS01145 [AF0230] or fbp [AF1442] or MetaCyc_GJBC_112_MONOMER or MetaCyc_GJBC_234_MONOMER

2. D-glyceraldehyde-3-phosphate aldose-ketose-isomerase (MNXR5115_i), EC 5.3.1.1
   glycerone phosphate <-> D-glyceraldehyde 3-phosphate  (intracellular)
   Genes: tpiA [AF1304] or MetaCyc_GJBC_1334_MONOMER

3. D-glyceraldehyde-3-phosphate:NAD+ oxidoreductase (phosphorylating) (MNXR2549_i), EC 1.2.1.12, 1.2.1.13, 1.2.1.59
   H(+) + NADH(2-) + 3-phosphonato-D-glyceroyl phosphate(4-) <-> D-glyceraldehyde 3-phosphate + NAD(+) + phosphate  (intracellular)
   Genes: AF_RS08715 [AF1732]

4. D-glyceraldehyde-3-phosphate:NADP+ oxidoreductase (phosphorylating) (MNXR2550_i), EC 1.2.1.13, 1.2.1.59
   H(+) + 3-phosphonato-D-glyceroyl phosphate(4-) + NADPH <-> NADP(+) + D-glyceraldehyde 3-phosphate + phosphate  (intracellular)
   Genes: AF_RS08715 [AF1732] or MetaCyc_GJBC_1767_MONOMER

5. D-glyceraldehyde-3-phosphate:ferredoxin oxidoreductase (MNXR8399_i), EC 1.2.7.5, 1.2.7.6
   2 H(+) + 3-phospho-D-glycerate + 2 reduced ferredoxin <-> 2 oxidized ferredoxin + H2O + D-glyceraldehyde 3-phosphate  (intracellular)
   Genes: AF_RS00105 [AF0023] or AF_RS00375 [AF0077] or AF_RS01740 [AF0340] or AF_RS11495 [AF2281]

6. D-glyceraldehyde 3-phosphate:NADP+ oxidoreductase (MNXR6972_i), EC 1.2.1.9
   H2O + NADP(+) + D-glyceraldehyde 3-phosphate <-> 2 H(+) + 3-phospho-D-glycerate + NADPH  (intracellular)
   Genes: AF_RS00105 [AF0023] or AF_RS00375 [AF0077] or AF_RS01740 [AF0340] or AF_RS11495 [AF2281]

7. 2-Phospho-D-glycerate 2,3-phosphomutase (MNXR4195_i), EC 5.4.2.1, 5.4.2.4
   3-phospho-D-glycerate <-> 2-phospho-D-glycerate  (intracellular)
   Genes: AF_RS07190 [AF1425] or AF_RS08810 [AF1751] or MetaCyc_GJBC_1456_MONOMER or MetaCyc_GJBC_1786_MONOMER

8. 2-phospho-D-glycerate hydro-lyase (phosphoenolpyruvate-forming) (MNXR1898_i), EC 4.2.1.11
   H2O + phosphoenolpyruvate <-> 2-phospho-D-glycerate  (intracellular)
   Genes: eno [AF1132] or MetaCyc_GJBC_1156_MONOMER

9. ATP:3-phospho-D-glycerate 1-phosphotransferase (MNXR4189_i), EC 2.7.2.3
   3-phosphonato-D-glyceroyl phosphate(4-) + ADP <-> 3-phospho-D-glycerate + ATP  (intracellular)
   Genes: AF_RS05795 [AF1146] or MetaCyc_GJBC_1170_MONOMER

10. pyruvate:ferredoxin 2-oxidoreductase (CoA-acetylating) (MNXR56605_i), EC 1.2.7.-, 1.2.7.1
   H(+) + CO(2) + reduced ferredoxin + acetyl-CoA(4-) <-> CoA + oxidized ferredoxin + pyruvate  (intracellular)
   Genes: AF_RS08545 [AF1699] or AF_RS08550 [AF1700] or AF_RS08555 [AF1701] or AF_RS08560 [AF1702] or AF_RS10325 [AF2052] or AF_RS10330 [AF2053] or AF_RS10335 [AF2054] or AF_RS10340 [AF2055] or AF_RS07310 [AF1449] or AF_RS11175 [AF2220] or MetaCyc_GJBC_1734_MONOMER or MetaCyc_GJBC_1735_MONOMER or MetaCyc_GJBC_1736_MONOMER or MetaCyc_GJBC_1733_MONOMER

11. pyruvate:thiamin diphosphate acetaldehydetransferase (decarboxylating) (MNXR59103_i), EC 1.2.4.1, 2.2.1.6, 4.1.1.1
   H(+) + H(+) + pyruvate + Thiamine diphosphate <-> CO(2) + 2-Hydroxyethyl-ThPP  (intracellular)
   Genes: ilvN [AF1719] or AF_RS08655 [AF1720] or AF_RS08950 [AF1780] or AF_RS10135 [AF2015] or AF_RS10570 [AF2100] or AF_RS11175 [AF2220] or AF_RS08545 [AF1699] or AF_RS08550 [AF1700] or AF_RS08555 [AF1701] or AF_RS08560 [AF1702] or AF_RS10325 [AF2052] or AF_RS10330 [AF2053] or AF_RS10335 [AF2054] or AF_RS10340 [AF2055]

12. R03270 (MNXR59470_i), EC 1.2.4.1
   H(+) + [Dihydrolipoyllysine-residue acetyltransferase] S-acetyldihydrolipoyllysine + Thiamine diphosphate <-> 2-Hydroxyethyl-ThPP + Enzyme N6-(lipoyl)lysine  (intracellular)
   Genes: AF_RS11175 [AF2220] or AF_RS08545 [AF1699] or AF_RS08550 [AF1700] or AF_RS08555 [AF1701] or AF_RS08560 [AF1702] or AF_RS10325 [AF2052] or AF_RS10330 [AF2053] or AF_RS10335 [AF2054] or AF_RS10340 [AF2055]

13. enzyme N6-(dihydrolipoyl)lysine:NAD+ oxidoreductase (MNXR60456_i), EC 1.8.1.4
   H(+) + NADH(2-) + Enzyme N6-(lipoyl)lysine <-> dihydrolipoylprotein + NAD(+)  (intracellular)
   Genes: AF_RS11175 [AF2220] or AF_RS02385 [AF0468] or AF_RS02390 [AF0469] or AF_RS02395 [AF0470] or AF_RS02400 [AF0471] or AF_RS03795 [AF0749] or AF_RS03800 [AF0750] or AF_RS08545 [AF1699] or AF_RS08550 [AF1700] or AF_RS08555 [AF1701] or AF_RS08560 [AF1702] or AF_RS10325 [AF2052] or AF_RS10330 [AF2053] or AF_RS10335 [AF2054] or AF_RS10340 [AF2055]

14. acetyl-CoA:enzyme N6-(dihydrolipoyl)lysine S-acetyltransferase (MNXR15075_i), EC 2.3.1.12
   dihydrolipoylprotein + acetyl-CoA(4-) <-> CoA + [Dihydrolipoyllysine-residue acetyltransferase] S-acetyldihydrolipoyllysine  (intracellular)
   Genes: AF_RS11175 [AF2220] or AF_RS08545 [AF1699] or AF_RS08550 [AF1700] or AF_RS08555 [AF1701] or AF_RS08560 [AF1702] or AF_RS10325 [AF2052] or AF_RS10330 [AF2053] or AF_RS10335 [AF2054] or AF_RS10340 [AF2055]

15. (S)-Lactate:NAD+ oxidoreductase (MNXR3215_i), EC 1.1.1.27
   H(+) + NADH(2-) + pyruvate <-> (S)-lactate + NAD(+)  (intracellular)
   Genes: MetaCyc_GJBC_825_MONOMER

16. ATP:oxaloacetate carboxy-lyase (transphosphorylating;phosphoenolpyruvate-forming) (MNXR4383_i), EC 4.1.1.49
   CO(2) + ADP + phosphoenolpyruvate <-> ATP + oxaloacetate  (intracellular)
   Genes: ppcA [AF1486] or MetaCyc_GJBC_1519_MONOMER

17. GTP:oxaloacetate carboxy-lyase (adding GTP;phosphoenolpyruvate-forming) (MNXR55831_i), EC 4.1.1.32
   H(+) + oxaloacetate + GTP <-> CO(2) + GDP(2-) + phosphoenolpyruvate  (intracellular)
   Genes: ppcA [AF1486] or MetaCyc_GJBC_1519_MONOMER

18. ITP:oxaloacetate carboxy-lyase (adding ITP; phosphoenolpyruvate-forming) (MNXR57656_i), EC 4.1.1.32, 4.1.1.49
   H(+) + CO(2) + phosphoenolpyruvate + IDP <-> ITP(3-) + oxaloacetate  (intracellular)
   Genes: ppcA [AF1486]

19. ATP:pyruvate 2-O-phosphotransferase (MNXR4545_i), EC 2.7.1.40
   pyruvate + ATP <-> H(+) + ADP + phosphoenolpyruvate  (intracellular)
   Genes: ndk [AF0767] or ppsA [AF0710]

20. D-Fructose-1,6-bisphosphate 1-phosphohydrolase (MNXR39683_i), EC 3.1.3.11
   H2O + D-fructofuranose 1,6-bisphosphate(4-) <-> beta-D-fructofuranose 6-phosphate(2-) + phosphate  (intracellular)
   Genes: fbp [AF1442]

21. alpha-D-Glucose 6-phosphate ketol-isomerase (MNXR35757_i), EC 5.3.1.9
   beta-D-fructofuranose 6-phosphate(2-) <-> alpha-D-glucose 6-phosphate(2-)  (intracellular)
   Genes: AF_RS07530 [AF1494]

22. alpha-D-Glucose 1-phosphate 1,6-phosphomutase (MNXR34277_i), EC 5.4.2.10, 5.4.2.2, 5.4.2.5, 5.4.2.6, 5.4.2.8
   alpha-D-glucose 6-phosphate(2-) <-> alpha-D-glucose 1-phosphate(2-)  (intracellular)
   Genes: glmM [AF0458]

23. alpha-D-Glucose 6-phosphate ketol-isomerase (MNXR6501_i), EC 5.1.3.15, 5.3.1.9
   alpha-D-glucose 6-phosphate(2-) <-> beta-D-glucose 6-phosphate(2-)  (intracellular)
   Genes: AF_RS07530 [AF1494]

24. D-glucose-6-phosphate aldose-ketose-isomerase (MNXR31472_i), EC 5.3.1.9
   beta-D-fructofuranose 6-phosphate(2-) <-> beta-D-glucose 6-phosphate(2-)  (intracellular)
   Genes: AF_RS07530 [AF1494]

25. ATP:D-fructose-6-phosphate 1-phosphotransferase (MNXR39694_i), EC 2.7.1.11
   H(+) + D-fructofuranose 1,6-bisphosphate(4-) + ADP <-> ATP + beta-D-fructofuranose 6-phosphate(2-)  (intracellular)
   Genes: fbp [AF1442]

26. ADP:D-fructose-6-phosphate 1-phosphotransferase (MNXR39702_i), EC 2.7.1.146
   H(+) + AMP + D-fructofuranose 1,6-bisphosphate(4-) <-> ADP + beta-D-fructofuranose 6-phosphate(2-)  (intracellular)
   Genes: fbp [AF1442]

27. Acetate:CoA ligase (AMP-forming) (MNXR453_i), EC 6.2.1.1
   diphosphate(3-) + AMP + acetyl-CoA(4-) <-> CoA + acetate + ATP  (intracellular)
   Genes: acs [AF0366] or AF_RS04935 [AF0975] or AF_RS06500 [AF1287] or AF2389_N or MetaCyc_GJBC_692_MONOMER or MetaCyc_GJBC_997_MONOMER or MetaCyc_GJBC_998_MONOMER or MetaCyc_GJBC_1313_MONOMER or MetaCyc_GJBC_2441_MONOMER or MetaCyc_GJBC_201_MONOMER or MetaCyc_GJBC_376_MONOMER

28. Acetate:CoA ligase (ADP-forming) (MNXR9724_i), EC 6.2.1.13
   CoA + acetate + ATP <-> acetyl-CoA(4-) + ADP + phosphate  (intracellular)
   Genes: acs [AF0366] or AF_RS04935 [AF0975] or AF_RS06500 [AF1287] or AF2389_N or MetaCyc_GJBC_692_MONOMER or MetaCyc_GJBC_997_MONOMER or MetaCyc_GJBC_998_MONOMER or MetaCyc_GJBC_1313_MONOMER or MetaCyc_GJBC_2441_MONOMER

Genes: AF_RS00530, AF_RS01145, fbp, MetaCyc_GJBC_112_MONOMER, MetaCyc_GJBC_234_MONOMER, eno, MetaCyc_GJBC_1156_MONOMER, AF_RS07190, AF_RS08810, MetaCyc_GJBC_1456_MONOMER, MetaCyc_GJBC_1786_MONOMER, tpiA, MetaCyc_GJBC_1334_MONOMER, AF_RS07530, glmM, AF_RS11175, AF_RS02385, AF_RS02390, AF_RS02395, AF_RS02400, AF_RS03795, AF_RS03800, AF_RS08545, AF_RS08550, AF_RS08555, AF_RS08560, AF_RS10325, AF_RS10330, AF_RS10335, AF_RS10340, AF_RS05795, MetaCyc_GJBC_1170_MONOMER, AF_RS08715, MetaCyc_GJBC_1767_MONOMER, AF_RS07310, MetaCyc_GJBC_1734_MONOMER, MetaCyc_GJBC_1735_MONOMER, MetaCyc_GJBC_1736_MONOMER, MetaCyc_GJBC_1733_MONOMER, AF_RS00105, AF_RS00375, AF_RS01740, AF_RS11495, acs, AF_RS04935, AF_RS06500, AF2389_N, MetaCyc_GJBC_692_MONOMER, MetaCyc_GJBC_997_MONOMER, MetaCyc_GJBC_998_MONOMER, MetaCyc_GJBC_1313_MONOMER, MetaCyc_GJBC_2441_MONOMER, MetaCyc_GJBC_201_MONOMER, MetaCyc_GJBC_376_MONOMER, ilvN, AF_RS08655, AF_RS08950, AF_RS10135, AF_RS10570, ndk, ppsA, ppcA, MetaCyc_GJBC_1519_MONOMER, MetaCyc_GJBC_825_MONOMER